A KEGG organism pathway
Organism: Corynebacterium ulcerans 131002 (Prokaryotes > Bacteria > Actinomycetota > Corynebacterium)
Derived from the reference map by orthology, which does not show that the pathway is active here.

[Genes]
* rpoB (CUL131002_0369): DNA-directed RNA polymerase subunit beta [K03043; EC 2.7.7.6]
* rpoC (CUL131002_0370): DNA-directed RNA polymerase subunit beta [K03046; EC 2.7.7.6]
* rpoA (CUL131002_0444): DNA-directed RNA polymerase subunit alpha [K03040; EC 2.7.7.6]
* rpoZ (CUL131002_1220c): DNA-directed RNA polymerase subunit omega (RNAP omega subunit) [K03060; EC 2.7.7.6]

Name of this pathway: RNA polymerase - Corynebacterium ulcerans 131002
KEGG pathway cuj03020
Class: Genetic Information Processing > Transcription
